A KEGG organism pathway
Organism: Bradyrhizobium barranii subsp. barranii (Prokaryotes > Bacteria > Alphaproteobacteria > Bradyrhizobium)
Genes are placed on KEGG's reference pathway by orthology. The organism may not use every step.

Reaction sequence 1
1) ADP => dADP. dADP + Thioredoxin disulfide + H2O <=> Thioredoxin + ADP (R02017, EC 1.17.4.1). Catalysed by ribonucleoside-diphosphate reductase alpha chain: J4G43_024595, J4G43_028790; ribonucleoside-diphosphate reductase beta chain: J4G43_028785.
2) dADP <=> dATP. ATP + dADP <=> ADP + dATP (R01137, EC 2.7.4.6). Catalysed by nucleoside-diphosphate kinase: ndk (J4G43_023380).
3) New starting compound: GDP => dGDP. dGDP + Thioredoxin disulfide + H2O <=> GDP + Thioredoxin (R02019, EC 1.17.4.1). Catalysed by ribonucleoside-diphosphate reductase alpha chain: J4G43_024595, J4G43_028790; ribonucleoside-diphosphate reductase beta chain: J4G43_028785.
4) dGDP <=> dGTP. ATP + dGDP <=> ADP + dGTP (R01857, EC 2.7.4.6). Catalysed by nucleoside-diphosphate kinase: ndk.
5) New starting compound: CDP => dCDP. dCDP + Thioredoxin disulfide + H2O <=> Thioredoxin + CDP (R02024, EC 1.17.4.1). Catalysed by ribonucleoside-diphosphate reductase alpha chain: J4G43_024595, J4G43_028790; ribonucleoside-diphosphate reductase beta chain: J4G43_028785.
6) dCDP <=> dCTP. ATP + dCDP <=> ADP + dCTP (R02326, EC 2.7.4.6). Catalysed by nucleoside-diphosphate kinase: ndk.
7) New starting compound: UDP <=> dUDP. dUDP + Thioredoxin disulfide + H2O <=> Thioredoxin + UDP (R02018, EC 1.17.4.1). Catalysed by ribonucleoside-diphosphate reductase alpha chain: J4G43_024595, J4G43_028790; ribonucleoside-diphosphate reductase beta chain: J4G43_028785.
8) dUDP <=> dUTP. ATP + dUDP <=> ADP + dUTP (R02331, EC 2.7.4.6). Catalysed by nucleoside-diphosphate kinase: ndk.

Reaction sequence 2
1) UDP <=> dUDP. Reaction R02018 (J4G43_024595, J4G43_028790, J4G43_028785), as in step 7 of reaction sequence 1.
2) dUDP <=> dUTP. Reaction R02331 (ndk), as in step 8 of reaction sequence 1.
3) dUTP => dUMP. dUTP + H2O <=> dUMP + Diphosphate (R02100, EC 3.6.1.23). Catalysed by dUTP diphosphatase: dut (J4G43_000420).
4) dUMP => dTMP. dUMP + 5,10-Methylenetetrahydrofolate <=> Dihydrofolate + dTMP (R02101, EC 2.1.1.45). Catalysed by thymidylate synthase: J4G43_038700. Alternatively: 5,10-Methylenetetrahydrofolate + dUMP + NADPH + H+ <=> Tetrahydrofolate + dTMP + NADP+ (R06613, EC 2.1.1.148). Catalysed by thymidylate synthase (FAD): thyX (J4G43_006215).
5) dTMP => dTDP. ATP + dTMP <=> ADP + dTDP (R02094, EC 2.7.4.9). Catalysed by dTMP kinase: tmk (J4G43_027150).
6) dTDP <=> dTTP. ATP + dTDP <=> ADP + dTTP (R02093, EC 2.7.4.6). Catalysed by nucleoside-diphosphate kinase: ndk.

Reaction sequence 3
1) IMP => Xanthosine 5'-phosphate. IMP + NAD+ + H2O <=> Xanthosine 5'-phosphate + NADH + H+ (R01130, EC 1.1.1.205). Catalysed by IMP dehydrogenase: guaB (J4G43_022275).
2) Xanthosine 5'-phosphate => GMP. ATP + Xanthosine 5'-phosphate + Ammonia <=> AMP + Diphosphate + GMP (R01230, EC 6.3.5.2). Catalysed by GMP synthase (glutamine-hydrolysing): J4G43_001600, guaA (J4G43_022365). Alternatively: ATP + Xanthosine 5'-phosphate + L-Glutamine + H2O <=> AMP + Diphosphate + GMP + L-Glutamate (R01231, EC 6.3.5.2). Catalysed by GMP synthase (glutamine-hydrolysing): J4G43_001600, guaA.
3) GMP <=> GDP. ATP + GMP <=> ADP + GDP (R00332, EC 2.7.4.8). Catalysed by guanylate kinase: gmk (J4G43_023230).
4) GDP <=> GTP. ATP + GDP <=> ADP + GTP (R00330, EC 2.7.4.6). Catalysed by nucleoside-diphosphate kinase: ndk.

Reaction sequence 4
1) UMP <=> UDP. ATP + UMP <=> ADP + UDP (R00158, EC 2.7.4.22). Catalysed by uridylate kinase: pyrH (J4G43_029300).
2) UDP <=> UTP. ATP + UDP <=> ADP + UTP (R00156, EC 2.7.4.6). Catalysed by nucleoside-diphosphate kinase: ndk.
3) UTP => CTP. ATP + UTP + Ammonia <=> ADP + Orthophosphate + CTP (R00571, EC 6.3.4.2). Catalysed by CTP synthase: J4G43_029070. Alternatively: ATP + UTP + L-Glutamine + H2O <=> ADP + Orthophosphate + CTP + L-Glutamate (R00573, EC 6.3.4.2). Catalysed by CTP synthase: J4G43_029070.
4) CTP <=> CDP. ATP + CDP <=> ADP + CTP (R00570, EC 2.7.4.6). Catalysed by nucleoside-diphosphate kinase: ndk.

Reaction sequence 5 (genes listed for only part of it)
1) AMP => IMP. Reaction R00181. No gene is listed for this step.
2) IMP => Inosine. IMP + H2O <=> Inosine + Orthophosphate (R01126, EC 3.1.3.5). Catalysed by 5'-nucleotidase: J4G43_014670; 5'/3'-nucleotidase: surE (J4G43_028685).
3) From the substrate of step 1: AMP => Adenosine. AMP + H2O <=> Adenosine + Orthophosphate (R00183, EC 3.1.3.5). Catalysed by 5'-nucleotidase: J4G43_014670; 5'/3'-nucleotidase: surE.
4) Adenosine => Inosine. Adenosine + H2O <=> Inosine + Ammonia (R01560, EC 3.5.4.4). Catalysed by purine-nucleoside/S-methyl-5'-thioadenosine phosphorylase / adenosine deaminase: pgeF (J4G43_008705).
5) Inosine <=> Hypoxanthine. Inosine + Orthophosphate <=> Hypoxanthine + alpha-D-Ribose 1-phosphate (R01863, EC 2.4.2.1). Catalysed by purine-nucleoside/S-methyl-5'-thioadenosine phosphorylase / adenosine deaminase: pgeF.
6) Hypoxanthine => Xanthine. Hypoxanthine + NAD+ + H2O <=> Xanthine + NADH + H+ (R01768, EC 1.17.1.4). Catalysed by xanthine dehydrogenase YagR molybdenum-binding subunit: J4G43_018385; xanthine dehydrogenase YagS FAD-binding subunit: J4G43_011565, J4G43_018390; xanthine dehydrogenase YagT iron-sulfur-binding subunit: J4G43_011560, J4G43_018395.
7) Xanthine => Urate. Xanthine + NAD+ + H2O <=> Urate + NADH + H+ (R02103, EC 1.17.1.4). Catalysed by xanthine dehydrogenase YagR molybdenum-binding subunit: J4G43_018385; xanthine dehydrogenase YagS FAD-binding subunit: J4G43_011565, J4G43_018390; xanthine dehydrogenase YagT iron-sulfur-binding subunit: J4G43_011560, J4G43_018395.

Reaction sequence 6
1) IMP => N6-(1,2-Dicarboxyethyl)-AMP. GTP + IMP + L-Aspartate <=> GDP + Orthophosphate + N6-(1,2-Dicarboxyethyl)-AMP (R01135, EC 6.3.4.4). Catalysed by adenylosuccinate synthase: J4G43_010120.
2) N6-(1,2-Dicarboxyethyl)-AMP => AMP. N6-(1,2-Dicarboxyethyl)-AMP <=> Fumarate + AMP (R01083, EC 4.3.2.2). Catalysed by adenylosuccinate lyase: purB (J4G43_034120).
3) AMP <=> ADP. ATP + AMP <=> 2 ADP (R00127, EC 2.7.4.3). Catalysed by adenylate kinase: J4G43_032285.
4) ADP <=> ATP. ATP + NDP <=> ADP + Nucleoside triphosphate (R00331, EC 2.7.4.6). Catalysed by nucleoside-diphosphate kinase: ndk.

Reaction sequence 7
1) GMP => Guanosine. GMP + H2O <=> Guanosine + Orthophosphate (R01227, EC 3.1.3.5). Catalysed by 5'-nucleotidase: J4G43_014670; 5'/3'-nucleotidase: surE.
2) Guanosine <=> Guanine. Guanosine + Orthophosphate <=> Guanine + alpha-D-Ribose 1-phosphate (R02147, EC 2.4.2.1). Catalysed by purine-nucleoside/S-methyl-5'-thioadenosine phosphorylase / adenosine deaminase: pgeF.
3) Guanine => Xanthine. Guanine + H2O <=> Xanthine + Ammonia (R01676, EC 3.5.4.3). Catalysed by guanine deaminase: guaD (J4G43_021455).
4) Xanthine => Urate. Reaction R02103 (J4G43_018385, J4G43_011565, J4G43_018390, J4G43_011560, J4G43_018395), as in step 7 of reaction sequence 5.

Further reactions
* AMP => Adenine. AMP + H2O <=> Adenine + D-Ribose 5-phosphate (R00182, EC 3.2.2.4). Catalysed by AMP nucleosidase: J4G43_048105.
* Adenine <=> AMP. AMP + Diphosphate <=> Adenine + 5-Phospho-alpha-D-ribose 1-diphosphate (R00190, EC 2.4.2.7). Catalysed by adenine phosphoribosyltransferase: J4G43_013695.
* Adenine => Hypoxanthine. Adenine + H2O <=> Hypoxanthine + Ammonia (R01244, EC 3.5.4.2). Catalysed by adenine deaminase: J4G43_018320.
* dGTP => Deoxyguanosine. dGTP + H2O <=> Deoxyguanosine + Triphosphate (R01856, EC 3.1.5.1). Catalysed by dGTPase: J4G43_028740.
* dGMP => Deoxyguanosine. dGMP + H2O <=> Deoxyguanosine + Orthophosphate (R01968, EC 3.1.3.5, 3.1.3.89). Catalysed by 5'-nucleotidase: J4G43_014670; 5'/3'-nucleotidase: surE; 5'-nucleotidase: J4G43_014075.
* Guanine => GMP. GMP + Diphosphate <=> Guanine + 5-Phospho-alpha-D-ribose 1-diphosphate (R01229, EC 2.4.2.22). Catalysed by xanthine phosphoribosyltransferase: gpt (J4G43_033640).
* dGMP <=> dGDP. ATP + dGMP <=> ADP + dGDP (R02090, EC 2.7.4.8). Catalysed by guanylate kinase: gmk.
* Cytosine => Uracil. Cytosine + H2O <=> Uracil + Ammonia (R00974, EC 3.5.4.1). Catalysed by cytosine/creatinine deaminase: J4G43_021230; cytosine/creatinine deaminase: J4G43_028930.
* Uracil => UMP. UMP + Diphosphate <=> Uracil + 5-Phospho-alpha-D-ribose 1-diphosphate (R00966, EC 2.4.2.9). Catalysed by uracil phosphoribosyltransferase: upp (J4G43_011265), upp (J4G43_041760).
* UMP => Uridine. UMP + H2O <=> Uridine + Orthophosphate (R00963, EC 3.1.3.5). Catalysed by 5'-nucleotidase: J4G43_014670; 5'/3'-nucleotidase: surE.
* CMP => Cytidine. CMP + H2O <=> Cytidine + Orthophosphate (R00511, EC 3.1.3.5). Catalysed by 5'-nucleotidase: J4G43_014670; 5'/3'-nucleotidase: surE.
* CMP <=> CDP. ATP + CMP <=> ADP + CDP (R00512, EC 2.7.4.25). Catalysed by CMP/dCMP kinase: cmk (J4G43_000515).
* dUMP => dUDP. ATP + dUMP <=> ADP + dUDP (R02098, EC 2.7.4.9). Catalysed by dTMP kinase: tmk.
* dUMP => Deoxyuridine. dUMP + H2O <=> Deoxyuridine + Orthophosphate (R02102, EC 3.1.3.5, 3.1.3.89). Catalysed by 5'-nucleotidase: J4G43_014670; 5'/3'-nucleotidase: surE; 5'-nucleotidase: J4G43_014075.
* dCMP => Deoxycytidine. dCMP + H2O <=> Deoxycytidine + Orthophosphate (R01664, EC 3.1.3.5, 3.1.3.89). Catalysed by 5'-nucleotidase: J4G43_014670; 5'/3'-nucleotidase: surE; 5'-nucleotidase: J4G43_014075.
* dCMP <=> dCDP. ATP + dCMP <=> ADP + dCDP (R01665, EC 2.7.4.25). Catalysed by CMP/dCMP kinase: cmk.
* dCTP => dUTP. dCTP + H2O <=> dUTP + Ammonia (R02325, EC 3.5.4.13). Catalysed by dCTP deaminase: J4G43_003915.
* dTMP => Thymidine. dTMP + H2O <=> Thymidine + Orthophosphate (R01569, EC 3.1.3.5, 3.1.3.89). Catalysed by 5'-nucleotidase: J4G43_014670; 5'/3'-nucleotidase: surE; 5'-nucleotidase: J4G43_014075.
* Thymidine <=> Thymine. Thymidine + Orthophosphate <=> Thymine + 2-Deoxy-D-ribose 1-phosphate (R01570, EC 2.4.2.4). Catalysed by thymidine phosphorylase: J4G43_005650.
* dTTP => dTMP. dTTP + H2O <=> dTMP + Diphosphate (R11323, EC 3.6.1.9, 3.6.1.-). Catalysed by nucleoside triphosphate diphosphatase: mazG (J4G43_026520); nucleoside triphosphate pyrophosphatase: J4G43_001175, J4G43_005100.
* Adenosine <=> Adenine. Adenosine + Orthophosphate <=> Adenine + alpha-D-Ribose 1-phosphate (R01561, EC 2.4.2.1). Catalysed by purine-nucleoside/S-methyl-5'-thioadenosine phosphorylase / adenosine deaminase: pgeF.
* Xanthine => Xanthosine 5'-phosphate. Xanthosine 5'-phosphate + Diphosphate <=> Xanthine + 5-Phospho-alpha-D-ribose 1-diphosphate (R02142, EC 2.4.2.22). Catalysed by xanthine phosphoribosyltransferase: gpt.
* Xanthosine 5'-phosphate => Xanthosine. Xanthosine 5'-phosphate + H2O <=> Xanthosine + Orthophosphate (R02719, EC 3.1.3.5). Catalysed by 5'-nucleotidase: J4G43_014670; 5'/3'-nucleotidase: surE.
* ATP => AMP. ATP + H2O <=> AMP + Diphosphate (R00087, EC 3.6.1.9). Catalysed by nucleoside triphosphate diphosphatase: mazG.
* ATP => dATP. ATP + Formate <=> dATP + CO2 + H2O (R11634, EC 1.1.98.6). Catalysed by ribonucleoside-triphosphate reductase (formate): J4G43_015055.
* GTP => GMP. GTP + H2O <=> GMP + Diphosphate (R00426, EC 3.6.1.9). Catalysed by nucleoside triphosphate diphosphatase: mazG.
* GTP => dGTP. GTP + Formate <=> dGTP + CO2 + H2O (R11633, EC 1.1.98.6). Catalysed by ribonucleoside-triphosphate reductase (formate): J4G43_015055.
* UTP => UMP. UTP + H2O <=> UMP + Diphosphate (R00662, EC 3.6.1.9, 3.6.1.-). Catalysed by nucleoside triphosphate diphosphatase: mazG; nucleoside triphosphate pyrophosphatase: J4G43_001175, J4G43_005100.
* UTP => dUTP. UTP + Formate <=> dUTP + CO2 + H2O (R11635, EC 1.1.98.6). Catalysed by ribonucleoside-triphosphate reductase (formate): J4G43_015055.
* CTP => CMP. CTP + H2O <=> CMP + Diphosphate (R00515, EC 3.6.1.9, 3.6.1.-). Catalysed by nucleoside triphosphate diphosphatase: mazG; nucleoside triphosphate pyrophosphatase: J4G43_001175, J4G43_005100.
* CTP => dCTP. CTP + Formate <=> dCTP + CO2 + H2O (R11636, EC 1.1.98.6). Catalysed by ribonucleoside-triphosphate reductase (formate): J4G43_015055.
* XTP => Xanthosine 5'-phosphate. XTP + H2O <=> Xanthosine 5'-phosphate + Diphosphate (R02720, EC 3.6.1.66). Catalysed by XTP/dITP diphosphohydrolase: rdgB (J4G43_001010).
* dIDP <=> dITP. ATP + dIDP <=> ADP + dITP (R03530, EC 2.7.4.6). Catalysed by nucleoside-diphosphate kinase: ndk.
* dITP => 2'-Deoxyinosine 5'-phosphate. dITP + H2O <=> 2'-Deoxyinosine 5'-phosphate + Diphosphate (R03531, EC 3.6.1.66). Catalysed by XTP/dITP diphosphohydrolase: rdgB.
* 2'-Deoxyinosine 5'-phosphate => Deoxyinosine. 2'-Deoxyinosine 5'-phosphate + H2O <=> Deoxyinosine + Orthophosphate (R12958, EC 3.1.3.5, 3.1.3.89). Catalysed by 5'-nucleotidase: J4G43_014670; 5'/3'-nucleotidase: surE; 5'-nucleotidase: J4G43_014075.
* IDP <=> ITP. ATP + IDP <=> ADP + ITP (R00722, EC 2.7.4.6). Catalysed by nucleoside-diphosphate kinase: ndk.
* dAMP <=> dADP. ATP + dAMP <=> ADP + dADP (R01547, EC 2.7.4.3). Catalysed by adenylate kinase: J4G43_032285.
* dAMP => Deoxyadenosine. dAMP + H2O <=> Deoxyadenosine + Orthophosphate (R02088, EC 3.1.3.5, 3.1.3.89). Catalysed by 5'-nucleotidase: J4G43_014670; 5'/3'-nucleotidase: surE; 5'-nucleotidase: J4G43_014075.

Name of this pathway: Nucleotide metabolism - Bradyrhizobium barranii subsp. barranii
KEGG pathway bban01232
Class: Pathway map

Modules complete in this genome
* Adenine ribonucleotide biosynthesis, IMP => ADP,ATP (M00049)
* Guanine ribonucleotide biosynthesis, IMP => GDP,GTP (M00050)
* Pyrimidine ribonucleotide biosynthesis, UMP => UDP/UTP,CDP/CTP (M00052)
* Deoxyribonucleotide biosynthesis, ADP/GDP/CDP/UDP => dATP/dGTP/dCTP/dUTP (M00053)
* Pyrimidine deoxyribonucleotide biosynthesis, UDP => dTTP (M00938)
* Guanine ribonucleotide degradation, GMP => Urate (M00959)
* Adenine ribonucleotide degradation, AMP => Urate (M00958)
